One subsystem of Gut microbiome atlas model msp_1808, a genome-scale metabolic model of Prevotella veroralis (metagenomic species pangenome msp_1808): 11 reactions.
The model file names no subsystems; reactions are grouped by the subsystem or pathway that their identifiers have in BiGG, VMH, KEGG or MetaCyc, so a group may be only a fragment of its pathway.

1. GTP 7,8-8,9-dihydrolase, EC 3.5.4.16
   H2O + GTP => Formamidopyrimidine nucleoside triphosphate  (cytosol)

2. Formamidopyrimidine nucleoside triphosphate 7,8-8,9-dihydrolase, EC 3.5.4.16
   H2O + Formamidopyrimidine nucleoside triphosphate <=> Formate + H+ + 2,5-Diaminopyrimidine nucleoside triphosphate  (cytosol)

3. GTP 7,8-8,9-dihydrolase, EC 3.5.4.16, 6.-.-.-
   2,5-Diaminopyrimidine nucleoside triphosphate <=> 2,5-Diamino-6-(5'-triphosphoryl-3',4'-trihydroxy-2'-oxopentyl)- amino-4-oxopyrimidine  (cytosol)

4. 2-Amino-4-hydroxy-6-(erythro-1,2,3-trihydroxypropyl), EC 3.5.4.16
   2,5-Diamino-6-(5'-triphosphoryl-3',4'-trihydroxy-2'-oxopentyl)- amino-4-oxopyrimidine => H2O + 7,8-Dihydroneopterin 3'-triphosphate  (cytosol)

5. 2-Amino-4-hydroxy-6-(erythro-1,2,3-trihydroxypropyl), EC 3.1.3.1
   3 H2O + 7,8-Dihydroneopterin 3'-triphosphate => 3 Phosphate + 3 H+ + Dihydroneopterin  (cytosol)

6. Tetrahydrofolate:L-glutamate gamma-ligase (ADP-forming), EC 6.3.2.17
   ATP + L-Glutamate + Tetrahydrofolate => ADP + Phosphate + H+ + THF-L-glutamate  (cytosol)

7. ATP:2-amino-4-hydroxy-6-hydroxymethyl-7,8-dihydropteridine, EC 2.7.6.3
   ATP + 6-hydroxymethyl dihydropterin => AMP + 2-Amino-4-hydroxy-6-hydroxymethyl-7-8-dihydropteridinediphosphate  (cytosol)

8. 2-Amino-4-hydroxy-6-hydroxymethyl-7,8-dihydropteridine-, EC 2.5.1.15
   ABEE + 2-Amino-4-hydroxy-6-hydroxymethyl-7-8-dihydropteridinediphosphate => PPi + Dihydropteroate  (cytosol)

9. 7,8-dihydropteroate:L-glutamate ligase (ADP-forming), EC 6.3.2.12, 6.3.2.17
   ATP + L-Glutamate + Dihydropteroate => ADP + Phosphate + H+ + Dihydrofolate  (cytosol)

10. 4-amino-4-deoxychorismate pyruvate-lyase, EC 4.1.3.38
   ADC => Pyruvate + H+ + ABEE  (cytosol)

11. 2-Amino-4-hydroxy-6-hydroxymethyl-7,8-dihydropteridine:4-, EC 2.5.1.15
   ABEE + 6-hydroxymethyl dihydropterin => H2O + Dihydropteroate  (cytosol)

Subsystem: Folate biosynthesis